AU1 (SystemsBioinformatics/pub-data): map00950
Organism: Lactiplantibacillus plantarum WCFS1
3 reactions and 18 genes.

- O2 + L-Aspartate + H2O => Oxaloacetate + Ammonium + Hydrogen peroxide in the cytosol. L-aspartate oxidase (EC 1.4.3.16, 1.4.3.2), encoded by (lp_0952) or (lp_0055) or (lp_3125) or (lp_1113) or (lp_2733) or (lp_2732) or (lp_3244) or (lp_0244) or (lp_3491) or (lp_0127) or (lp_1425) or (lp_1424).
- 2-Oxoglutarate + L-Aspartate <=> L-Glutamate + Oxaloacetate in the cytosol. Aspartate transaminase (EC 2.6.1.1), encoded by (lp_1280) or (lp_0874) or (lp_2684) or (lp_1739) or (lp_0339) or (lp_2057).
- 4-Methylthio-2-oxobutanoate + L-Glutamate <=> H+ + 2-Oxoglutarate + L-Methionine in the cytosol. Methionine transaminase (EC 2.6.1.5, 2.6.1.57), encoded by lp_1280.

Genes: lp_0952, lp_0055, lp_3125, lp_1113, lp_2733, lp_2732, lp_3244, lp_0244, lp_3491, lp_0127, lp_1425, lp_1424, lp_1280, lp_0874, lp_2684, lp_1739, lp_0339, lp_2057